# Cardiolipin Biosynthesis CL(13:0/a-13:0/i-17:0/20:0) (SMP0196372)

Organism: Homo sapiens
Category: Metabolic

## Summary
Cardiolipin (CL) is an important component of the inner mitochondrial membrane where it constitutes about 20% of the total lipid composition. It is essential for the optimal function of numerous enzymes that are involved in mitochondrial energy metabolism (Wikipedia). Cardiolipin biosynthesis occurs mainly in the mitochondria, but there also exists an alternative synthesis route for CDP-diacylglycerol that takes place in the endoplasmic reticulum. This second route may supplement this pathway. All membrane-localized enzymes are coloured dark green in the image. First, dihydroxyacetone phosphate (or glycerone phosphate) from glycolysis is used by the cytosolic enzyme glycerol-3-phosphate dehydrogenase [NAD(+)] to synthesize sn-glycerol 3-phosphate. Second, the mitochondrial outer membrane enzyme glycerol-3-phosphate acyltransferase esterifies an acyl-group to the sn-1 position of sn-glycerol 3-phosphate to form 1-acyl-sn-glycerol 3-phosphate (lysophosphatidic acid or LPA). Third, the enzyme 1-acyl-sn-glycerol-3-phosphate acyltransferase converts LPA into phosphatidic acid (PA or 1,2-diacyl-sn-glycerol 3-phosphate) by esterifying an acyl-group to the sn-2 position of the glycerol backbone. PA is then transferred to the inner mitochondrial membrane to continue cardiolipin synthesis. Fourth, magnesium-dependent phosphatidate cytidylyltransferase catalyzes the conversion of PA into CDP-diacylglycerol. Fifth, CDP-diacylglycerol--glycerol-3-phosphate 3-phosphatidyltransferase synthesizes phosphatidylglycerophosphate (PGP). Sixth, phosphatidylglycerophosphatase and protein-tyrosine phosphatase dephosphorylates PGP to form phosphatidylglycerol (PG). Last, cardiolipin synthase catalyzes the synthesis of cardiolipin by transferring a phosphatidyl group from a second CDP-diacylglycerol to PG. It requires a divalent metal cation cofactor.

## References
PMID 16678169, PMID 21173190, PMID 22409430, PMID 18238778, PMID 24549054, PMID 7772607, PMID 14702039, PMID 17974005